# De Novo Triacylglycerol Biosynthesis TG(14:1(9Z)/18:4(6Z,9Z,12Z,15Z)/20:5(5Z,8Z,11Z,14Z,17Z)) (SMP0064580, PW065590)

Organism: Mus musculus
Category: Metabolite Pathway / Metabolic
Propagated by homology from SMP0021097

## Steps
1. NADH + Dihydroxyacetone phosphate + Hydrogen Ion => NAD + Glycerol 3-phosphate; enzyme: Glycerol-3-phosphate dehydrogenase [NAD(+)], cytoplasmic (Gpd1)
2. Myristoleoyl-CoA + Glycerol 3-phosphate => Coenzyme A + LPA(14:1(9Z)/0:0); enzyme: Glycerol-3-phosphate acyltransferase 1, mitochondrial (Gpam)
3. Transport: LPA(14:1(9Z)/0:0) [Mitochondrial Outer Membrane] => LPA(14:1(9Z)/0:0) [Endoplasmic Reticulum Membrane]
4. LPA(14:1(9Z)/0:0) + Stearidonoyl-CoA => Coenzyme A + PA(14:1(9Z)/18:4(6Z,9Z,12Z,15Z)); enzyme: 1-acyl-sn-glycerol-3-phosphate acyltransferase beta (Agpat2)
5. Water + PA(14:1(9Z)/18:4(6Z,9Z,12Z,15Z)) => DG(14:1(9Z)/18:4(6Z,9Z,12Z,15Z)/0:0) + Phosphate; enzyme: Phosphatidate phosphatase LPIN1 (Lpin1)
6. Eicosapentaenoyl-CoA + DG(14:1(9Z)/18:4(6Z,9Z,12Z,15Z)/0:0) => Coenzyme A + TG(14:1(9Z)/18:4(6Z,9Z,12Z,15Z)/20:5(5Z,8Z,11Z,14Z,17Z)); enzyme: Diacylglycerol O-acyltransferase 1 (Dgat1)

## Linked pathways
Glycolysis via Dihydroxyacetone phosphate

## Proteins
Diacylglycerol O-acyltransferase 1 (Dgat1, Q9Z2A7); Glycerol-3-phosphate acyltransferase 1, mitochondrial (Gpam, Q61586); Phosphatidate phosphatase LPIN1 (Lpin1, Q91ZP3); 1-acyl-sn-glycerol-3-phosphate acyltransferase beta (Agpat2, Q8K3K7); Glycerol-3-phosphate dehydrogenase [NAD(+)], cytoplasmic (Gpd1, P13707)

## Metabolites
Coenzyme A; DG(14:1(9Z)/18:4(6Z,9Z,12Z,15Z)/0:0); Dihydroxyacetone phosphate; Eicosapentaenoyl-CoA; Glycerol 3-phosphate; Hydrogen Ion; LPA(14:1(9Z)/0:0); Myristoleoyl-CoA; NAD; NADH; PA(14:1(9Z)/18:4(6Z,9Z,12Z,15Z)); Phosphate; Stearidonoyl-CoA; TG(14:1(9Z)/18:4(6Z,9Z,12Z,15Z)/20:5(5Z,8Z,11Z,14Z,17Z)); Water

## Description
A triglyceride (TG, triacylglycerol, TAG, or triacylglyceride) is an ester derived from glycerol and three fatty acids. Triglycerides are the main constituents of body fat in humans and other animals, as well as vegetable fat. They are also present in the blood to enable the bidirectional transference of adipose fat and blood glucose from the liver, and are a major component of human skin oils (Wikipedia). De novo biosynthesis of triglycerides is also known as the phosphatidic acid pathway, and it is mainly associated with the liver and adipose tissue. All membrane-localized enzymes are coloured dark green in the image. First, dihydroxyacetone phosphate (or glycerone phosphate) from glycolysis is used by the cytosolic enzyme glycerol-3-phosphate dehydrogenase [NAD(+)] to synthesize sn-glycerol 3-phosphate. Second, the mitochondrial outer membrane enzyme glycerol-3-phosphate acyltransferase esterifies an acyl-group to the sn-1 position of sn-glycerol 3-phosphate to form 1-acyl-sn-glycerol 3-phosphate (lysophosphatidic acid or LPA). The next three steps are localized to the endoplasmic reticulum membrane. The enzyme 1-acyl-sn-glycerol-3-phosphate acyltransferase converts LPA into phosphatidic acid (1,2-diacyl-sn-glycerol 3-phosphate) by esterifying an acyl-group to the sn-2 position of the glycerol backbone. Next, magnesium-dependent phosphatidate phosphatase catalyzes the conversion of phosphatidic acid into diacylglycerol. Last, the enzyme diacylglycerol O-acyltransferase synthesizes triacylglycerol from diacylglycerol and a fatty acyl-CoA.

## References
PMID 8944226, PMID 3027100, PMID 3755721, PMID 3015943, PMID 11792863, PMID 11138012, PMID 16141072